Glyoxylate and dicarboxylate metabolism in Cutibacterium acnes HL072PA2
Subsystem of AGORA2 Cutibacterium acnes HL072PA2, a genome-scale metabolic model of Cutibacterium acnes HL072PA2, version 2.01. It holds 6 reactions and 5 genes.

1. 2-Hydroxy-3-oxoadipate glyoxylate-lyase (carboxylating)
   2-Hydroxy-3-oxoadipate + CO2 <-> 2-Oxoglutarate + glyoxylate + H+  (cytosol)
   Genes: HMPREF9573_RS01290

2. Glyoxylate Oxidase
   glyoxylate + H2O + NAD+ -> 2 H+ + NADH + oxalate(2-)  (cytosol)
   Genes: WP_002516030.1

3. Glycerate Kinase, EC 2.7.1.165, 2.7.1.31
   ATP + D-glycerate -> D-Glycerate 2-phosphate + ADP + H+  (cytosol)
   Genes: WP_002524933.1 or HMPREF9573_RS02865

4. Ketohexokinase (D-Xylulose), EC 2.7.1.5
   ATP + D-xylulose -> ADP + H+ + D-Xylulose 1-phosphate  (cytosol)

5. D-Fructose 1-Phosphate D-Glyceraldehyde-3-Phosphate-Lyase, EC 4.1.2.19
   D-Xylulose 1-phosphate <-> Dihydroxyacetone phosphate + glycolaldehyde  (cytosol)

6. Phosphoglycolate Phosphatase, EC 3.1.3.18
   2-phosphonatoglycolate(3-) + H2O -> glycolate + phosphate  (cytosol)
   Genes: HMPREF9573_RS08370

Genes: HMPREF9573_RS01290, WP_002516030.1, WP_002524933.1, HMPREF9573_RS02865, HMPREF9573_RS08370